A KEGG organism pathway
Organism: Enterobacter dykesii (Prokaryotes > Bacteria > Enterobacteria > Enterobacter)
Projected from a reference pathway through KEGG orthologs, so not all of it need apply to this organism.

## Reaction sequence 1
Step 1: D-Fructose 6-phosphate => D-Glucosamine 6-phosphate. L-Glutamine + D-Fructose 6-phosphate <=> L-Glutamate + D-Glucosamine 6-phosphate (R00768, EC 2.6.1.16). Catalysed by glutamine---fructose-6-phosphate transaminase (isomerizing): glmS (F0320_21670).
Step 2: D-Glucosamine 6-phosphate => alpha-D-Glucosamine 1-phosphate. alpha-D-Glucosamine 1-phosphate <=> D-Glucosamine 6-phosphate (R02060, EC 5.4.2.10). Catalysed by phosphoglucosamine mutase: glmM (F0320_19040).
Step 3: alpha-D-Glucosamine 1-phosphate => N-Acetyl-alpha-D-glucosamine 1-phosphate. Acetyl-CoA + alpha-D-Glucosamine 1-phosphate <=> CoA + N-Acetyl-alpha-D-glucosamine 1-phosphate (R05332, EC 2.3.1.157). Catalysed by bifunctional UDP-N-acetylglucosamine pyrophosphorylase / glucosamine-1-phosphate N-acetyltransferase: glmU (F0320_21665).
Step 4: N-Acetyl-alpha-D-glucosamine 1-phosphate => UDP-N-acetyl-alpha-D-glucosamine. UTP + N-Acetyl-alpha-D-glucosamine 1-phosphate <=> Diphosphate + UDP-N-acetyl-alpha-D-glucosamine (R00416, EC 2.7.7.23). Catalysed by bifunctional UDP-N-acetylglucosamine pyrophosphorylase / glucosamine-1-phosphate N-acetyltransferase: glmU.
Step 5: UDP-N-acetyl-alpha-D-glucosamine => UDP-N-acetyl-3-(1-carboxyvinyl)-D-glucosamine. Phosphoenolpyruvate + UDP-N-acetyl-alpha-D-glucosamine <=> UDP-N-acetyl-3-(1-carboxyvinyl)-D-glucosamine + Orthophosphate (R00660, EC 2.5.1.7). Catalysed by UDP-N-acetylglucosamine 1-carboxyvinyltransferase: murA (F0320_19115).
Step 6: UDP-N-acetyl-3-(1-carboxyvinyl)-D-glucosamine => UDP-N-acetylmuramate. UDP-N-acetylmuramate + NAD+ <=> UDP-N-acetyl-3-(1-carboxyvinyl)-D-glucosamine + NADH + H+ (R03191, EC 1.3.1.98). Catalysed by UDP-N-acetylmuramate dehydrogenase: murB (F0320_20565). Alternatively: UDP-N-acetylmuramate + NADP+ <=> UDP-N-acetyl-3-(1-carboxyvinyl)-D-glucosamine + NADPH + H+ (R03192, EC 1.3.1.98). Catalysed by UDP-N-acetylmuramate dehydrogenase: murB.

## Reaction sequence 2
Step 1: Sedoheptulose 7-phosphate <=> D-glycero-beta-D-manno-Heptose 7-phosphate (R05645, EC 5.3.1.28). Catalysed by D-sedoheptulose 7-phosphate isomerase: lpcA (F0320_03940).
Step 2: D-glycero-beta-D-manno-Heptose 7-phosphate => D-glycero-beta-D-manno-Heptose 1,7-bisphosphate. ATP + D-glycero-beta-D-manno-Heptose 7-phosphate <=> ADP + D-glycero-beta-D-manno-Heptose 1,7-bisphosphate (R05646, EC 2.7.1.167). Catalysed by D-beta-D-heptose 7-phosphate kinase / D-beta-D-heptose 1-phosphate adenosyltransferase: hldE (F0320_18320).
Step 3: D-glycero-beta-D-manno-Heptose 1,7-bisphosphate => D-glycero-beta-D-manno-Heptose 1-phosphate. D-glycero-beta-D-manno-Heptose 1,7-bisphosphate + H2O <=> D-glycero-beta-D-manno-Heptose 1-phosphate + Orthophosphate (R05647, EC 3.1.3.82). Catalysed by D-glycero-D-manno-heptose 1,7-bisphosphate phosphatase: gmhB (F0320_03805).
Step 4: D-glycero-beta-D-manno-Heptose 1-phosphate => ADP-D-glycero-beta-D-manno-heptose. ATP + D-glycero-beta-D-manno-Heptose 1-phosphate <=> Diphosphate + ADP-D-glycero-beta-D-manno-heptose (R05644, EC 2.7.7.70). Catalysed by D-beta-D-heptose 7-phosphate kinase / D-beta-D-heptose 1-phosphate adenosyltransferase: hldE.
Step 5: ADP-D-glycero-beta-D-manno-heptose <=> ADP-L-glycero-beta-D-manno-heptose (R05176, EC 5.1.3.20). Catalysed by ADP-L-glycero-D-manno-heptose 6-epimerase: rfaD (F0320_00525).

## Reaction sequence 3
Step 1: D-Ribulose 5-phosphate => D-Arabinose 5-phosphate. D-Arabinose 5-phosphate <=> D-Ribulose 5-phosphate (R01530, EC 5.3.1.13). Catalysed by arabinose-5-phosphate isomerase: kdsD (F0320_19155).
Step 2: D-Arabinose 5-phosphate => 3-Deoxy-D-manno-octulosonate 8-phosphate. 3-Deoxy-D-manno-octulosonate 8-phosphate + Orthophosphate <=> Phosphoenolpyruvate + D-Arabinose 5-phosphate + H2O (R03254, EC 2.5.1.55). Catalysed by 2-dehydro-3-deoxyphosphooctonate aldolase (KDO 8-P synthase): kdsA (F0320_12420).
Step 3: 3-Deoxy-D-manno-octulosonate 8-phosphate => 3-Deoxy-D-manno-octulosonate. 3-Deoxy-D-manno-octulosonate 8-phosphate + H2O <=> 3-Deoxy-D-manno-octulosonate + Orthophosphate (R03350, EC 3.1.3.45). Catalysed by 3-deoxy-D-manno-octulosonate 8-phosphate phosphatase (KDO 8-P phosphatase): kdsC (F0320_19160).
Step 4: 3-Deoxy-D-manno-octulosonate => CMP-3-deoxy-D-manno-octulosonate. CTP + 3-Deoxy-D-manno-octulosonate <=> Diphosphate + CMP-3-deoxy-D-manno-octulosonate (R03351, EC 2.7.7.38). Catalysed by 3-deoxy-manno-octulosonate cytidylyltransferase (CMP-KDO synthetase): kdsB (F0320_07030).

## Reaction sequence 4
Step 1: UDP-glucose => UDP-glucuronate. UDP-glucose + H2O + 2 NAD+ <=> UDP-glucuronate + 2 NADH + 2 H+ (R00286, EC 1.1.1.22). Catalysed by UDPglucose 6-dehydrogenase: ugd (F0320_14045).
Step 2: UDP-glucuronate => UDP-L-Ara4O. UDP-glucuronate + NAD+ <=> UDP-L-Ara4O + CO2 + NADH + H+ (R07658, EC 1.1.1.305). Catalysed by UDP-4-amino-4-deoxy-L-arabinose formyltransferase / UDP-glucuronic acid dehydrogenase (UDP-4-keto-hexauronic acid decarboxylating): arnA (F0320_20305).
Step 3: UDP-L-Ara4O => UDP-L-Ara4N. UDP-L-Ara4O + L-Glutamate <=> UDP-L-Ara4N + 2-Oxoglutarate (R07659, EC 2.6.1.87). Catalysed by UDP-4-amino-4-deoxy-L-arabinose-oxoglutarate aminotransferase: arnB (F0320_20315).
Step 4: UDP-L-Ara4N => UDP-L-Ara4FN. 10-Formyltetrahydrofolate + UDP-L-Ara4N <=> Tetrahydrofolate + UDP-L-Ara4FN (R07660, EC 2.1.2.13). Catalysed by UDP-4-amino-4-deoxy-L-arabinose formyltransferase / UDP-glucuronic acid dehydrogenase (UDP-4-keto-hexauronic acid decarboxylating): arnA.
Step 5: UDP-L-Ara4FN => Undecaprenyl phosphate alpha-L-Ara4FN. UDP-L-Ara4FN + di-trans,poly-cis-Undecaprenyl phosphate <=> Undecaprenyl phosphate alpha-L-Ara4FN + UDP (R07661, EC 2.4.2.53). Catalysed by undecaprenyl-phosphate 4-deoxy-4-formamido-L-arabinose transferase: arnC (F0320_20310).
Step 6: Undecaprenyl phosphate alpha-L-Ara4FN => Undecaprenyl phosphate alpha-L-Ara4N. Undecaprenyl phosphate alpha-L-Ara4FN + H2O <=> Undecaprenyl phosphate alpha-L-Ara4N + Formate (R07662, EC 3.5.1.-). Catalysed by undecaprenyl phosphate-alpha-L-ara4FN deformylase: arnD (F0320_20300).

## Reaction sequence 5
Step 1: D-Glucose 1-phosphate => dTDP-glucose. dTTP + D-Glucose 1-phosphate <=> Diphosphate + dTDP-glucose (R02328, EC 2.7.7.24). Catalysed by glucose-1-phosphate thymidylyltransferase: rfbA (F0320_14100).
Step 2: dTDP-glucose => dTDP-4-oxo-6-deoxy-D-glucose. dTDP-glucose <=> dTDP-4-oxo-6-deoxy-D-glucose + H2O (R06513, EC 4.2.1.46). Catalysed by dTDP-glucose 4,6-dehydratase: rfbB (F0320_14105).
Step 3: dTDP-4-oxo-6-deoxy-D-glucose => dTDP-4-amino-4,6-dideoxy-D-galactose. dTDP-4-amino-4,6-dideoxy-D-galactose + 2-Oxoglutarate <=> dTDP-4-oxo-6-deoxy-D-glucose + L-Glutamate (R04438, EC 2.6.1.59). Catalysed by dTDP-4-amino-4,6-dideoxygalactose transaminase: rffA (F0320_20865).
Step 4: dTDP-4-amino-4,6-dideoxy-D-galactose => dTDP-4-acetamido-4,6-dideoxy-alpha-D-galactose. Acetyl-CoA + dTDP-4-amino-4,6-dideoxy-D-galactose <=> CoA + dTDP-4-acetamido-4,6-dideoxy-alpha-D-galactose (R10142, EC 2.3.1.210). Catalysed by dTDP-4-amino-4,6-dideoxy-D-galactose acyltransferase: rffC (F0320_20870).

## Reaction sequence 6
Step 1: alpha-D-Glucose => alpha-D-Glucose 6-phosphate. ATP + alpha-D-Glucose <=> ADP + alpha-D-Glucose 6-phosphate (R01786, EC 2.7.1.2). Catalysed by glucokinase: glk (F0320_15460).
Step 2: alpha-D-Glucose 6-phosphate => D-Glucose 1-phosphate. D-Glucose 1-phosphate <=> alpha-D-Glucose 6-phosphate (R00959, EC 5.4.2.2). Catalysed by phosphoglucomutase: pgm (F0320_05790).
Step 3: D-Glucose 1-phosphate => UDP-glucose. UTP + D-Glucose 1-phosphate <=> Diphosphate + UDP-glucose (R00289, EC 2.7.7.9). Catalysed by UTP--glucose-1-phosphate uridylyltransferase: galU (F0320_12275), galF (F0320_14120).

## Reaction sequence 7
Step 1: D-Fructose 6-phosphate <=> D-Mannose 6-phosphate. D-Mannose 6-phosphate <=> D-Fructose 6-phosphate (R00772, EC 5.3.1.8). Catalysed by mannose-6-phosphate isomerase: manA (F0320_09225).
Step 2: D-Mannose 6-phosphate <=> D-Mannose 1-phosphate (R01818, EC 5.4.2.8). Catalysed by phosphomannomutase: cpsG (F0320_14055), cpsG (F0320_14150).
Step 3: D-Mannose 1-phosphate => GDP-mannose. GTP + D-Mannose 1-phosphate <=> Diphosphate + GDP-mannose (R00885, EC 2.7.7.13). Catalysed by mannose-1-phosphate guanylyltransferase: cpsB (F0320_14060), cpsB (F0320_14155).

## Reaction sequence 8
Step 1: alpha-D-Galactose => alpha-D-Galactose 1-phosphate. ATP + alpha-D-Galactose <=> ADP + alpha-D-Galactose 1-phosphate (R01092, EC 2.7.1.6). Catalysed by galactokinase: galK (F0320_06035).
Step 2: alpha-D-Galactose 1-phosphate => UDP-alpha-D-galactose. UDP-glucose + alpha-D-Galactose 1-phosphate <=> D-Glucose 1-phosphate + UDP-alpha-D-galactose (R00955, EC 2.7.7.12). Catalysed by UDPglucose--hexose-1-phosphate uridylyltransferase: galT (F0320_06040).

## Reaction sequence 9
Step 1: GDP-mannose => GDP-4-dehydro-6-deoxy-D-mannose. GDP-mannose <=> GDP-4-dehydro-6-deoxy-D-mannose + H2O (R00888, EC 4.2.1.47). Catalysed by GDPmannose 4,6-dehydratase: gmd (F0320_14175).
Step 2: GDP-4-dehydro-6-deoxy-D-mannose => GDP-L-fucose. GDP-L-fucose + NADP+ <=> GDP-4-dehydro-6-deoxy-D-mannose + NADPH + H+ (R05692, EC 1.1.1.271). Catalysed by GDP-L-fucose synthase: F0320_14170.

## Reaction sequence 10
Step 1: UDP-N-acetyl-alpha-D-glucosamine <=> UDP-N-acetyl-D-mannosamine (R00420, EC 5.1.3.14). Catalysed by UDP-N-acetylglucosamine 2-epimerase (non-hydrolysing): wecB (F0320_20880).
Step 2: UDP-N-acetyl-D-mannosamine => UDP-N-acetyl-D-mannosaminouronate. UDP-N-acetyl-D-mannosamine + 2 NAD+ + H2O <=> UDP-N-acetyl-D-mannosaminouronate + 2 NADH + 2 H+ (R03317, EC 1.1.1.336). Catalysed by UDP-N-acetyl-D-mannosaminuronic acid dehydrogenase: wecC (F0320_20875).

## Reaction sequence 11 (genes listed for only part of it)
Step 1: Sedoheptulose 7-phosphate <=> D-glycero-alpha-D-manno-Heptose 7-phosphate (R09769, EC 5.3.1.28). Catalysed by D-sedoheptulose 7-phosphate isomerase: lpcA.
Step 2: D-glycero-alpha-D-manno-Heptose 7-phosphate => D-glycero-alpha-D-manno-Heptose 1,7-bisphosphate. Reaction R09770. No gene is listed for this step.
Step 3: D-glycero-alpha-D-manno-Heptose 1,7-bisphosphate => D-glycero-alpha-D-manno-Heptose 1-phosphate. D-glycero-alpha-D-manno-Heptose 1,7-bisphosphate + H2O <=> D-glycero-alpha-D-manno-Heptose 1-phosphate + Orthophosphate (R09771, EC 3.1.3.83). Catalysed by D-glycero-D-manno-heptose 1,7-bisphosphate phosphatase: gmhB.
Step 4: D-glycero-alpha-D-manno-Heptose 1-phosphate => GDP-D-glycero-alpha-D-manno-heptose. Reaction R09772. No gene is listed for this step.

## Further reactions
- dTDP-4-oxo-6-deoxy-D-glucose <=> dTDP-4-dehydro-beta-L-rhamnose (R06514, EC 5.1.3.13). Catalysed by dTDP-4-dehydrorhamnose 3,5-epimerase: rfbC (F0320_14095).
- 1,6-Anhydro-N-acetyl-beta-muramate => N-Acetylmuramic acid 6-phosphate. ATP + 1,6-Anhydro-N-acetyl-beta-muramate + H2O <=> ADP + N-Acetylmuramic acid 6-phosphate (R12755, EC 2.7.1.170). Catalysed by anhydro-N-acetylmuramic acid kinase: anmK (F0320_09110).
- UDP-glucuronate <=> UDP-D-galacturonate (R01385, EC 5.1.3.6). Catalysed by UDP-glucuronate 4-epimerase: F0320_14040.
- UDP-glucose <=> UDP-alpha-D-galactose (R00291, EC 5.1.3.2). Catalysed by UDP-glucose 4-epimerase: galE (F0320_06045).
- D-Glucose 1-phosphate => ADP-glucose. ATP + D-Glucose 1-phosphate <=> Diphosphate + ADP-glucose (R00948, EC 2.7.7.27). Catalysed by glucose-1-phosphate adenylyltransferase: glgC (F0320_20140).
- alpha-D-Glucose 6-phosphate <=> D-Fructose 6-phosphate (R13199, EC 5.3.1.9). Catalysed by glucose-6-phosphate isomerase: pgi (F0320_01130).
- D-Fructose => D-Fructose 6-phosphate. ATP + D-Fructose <=> ADP + D-Fructose 6-phosphate (R00760, EC 2.7.1.4). Catalysed by fructokinase: mak (F0320_04360), F0320_11035.

Name of this pathway: Biosynthesis of nucleotide sugars - Enterobacter dykesii
KEGG pathway edy01250
Class: Pathway map

## Modules complete in this genome
- CMP-KDO biosynthesis, ribulose-5P => CMP-KDO (M00063)
- ADP-LDmanHep biosynthesis, sedoheptulose-7P => ADP-LDmanHep (M00064)
- UDP-Glc biosynthesis, Glc => UDP-Glc (M00549)
- Und-P-alpha-L-Ara4N biosynthesis, UDP-Glc => UDP-L-Ara4FN => Und-P-alpha-L-Ara4N (M00761)
- UDP-Gal biosynthesis, Gal => UDP-Gal (M00554)
- UDP-GlcNAc biosynthesis, prokaryotes, Fru-6P => UDP-GlcNAc (M00909)
- UDP-MurNAc biosynthesis, Fru-6P => UDP-MurNAc (M00995)
- GDP-L-Fuc biosynthesis, GDP-Man => GDP-L-Fuc (M01016)
- UDP-GlcA/GalA biosynthesis, UDP-Glc => UDP-GlcA => UDP-GalA (M00999)
- UDP-ManNAcA biosynthesis, UDP-GlcNAc => UDP-ManNAcA (M01014)
- dTDP-D-Fuc4NAc biosynthesis, Glc-1P => dTDP-D-Fuc4NAc (M01025)
- GDP-Man biosynthesis, Fru-6P => GDP-Man (M01000)
